SRR9206510.asm1 (Gibbons-Lab/2021_microbiome_course_data): Carbohydrate Metabolism
Organism: an organism or community that the file does not name
8 reactions and 4 genes.
The model file names no subsystems; reactions are grouped by the subsystem or pathway that their identifiers have in BiGG, VMH, KEGG or MetaCyc, so a group may be only a fragment of its pathway.

- Acetate + ATP → Acetyl adenylate + Diphosphate in the cytosol. Acetate CoA ligase AMP-forming, encoded by k141_164_74.
- Acetyl adenylate + CoA ⇌ Acetyl-CoA + AMP in the cytosol. Acetyl adenylate CoA ligase AMP-forming, encoded by k141_164_74.
- D-Glucose ⇌ Beta-D-Glucose in the cytosol. Alpha-D-Glucose 1-epimerase, no gene assigned.
- ATP + Beta-D-Glucose → ADP + Beta D glucose 6 phosphate + H+ in the cytosol. ATP D-glucose 6-phosphotransferase, encoded by k141_194_36.
- ATP + D-Gluconate → 6-Phospho-D-gluconate + ADP + H+ in the cytosol. Gluconokinase, no gene assigned.
- Alpha D-glucose ⇌ D-Glucose in the cytosol. Aldose 1-epimerase (EC 5.1.3.3), encoded by k141_134_28. MetaNetX MNXR137960.
- ATP + D-Glucose → ADP + D-Glucose 6-phosphate + H+ in the cytosol. Hexokinase (D-glucose:ATP), encoded by k141_194_36.
- ATP + D-Ribose → ADP + Alpha-D-Ribose 5-phosphate + H+ in the cytosol. Ribokinase reversible, encoded by k141_163_63.

Genes: k141_164_74, k141_194_36, k141_134_28, k141_163_63